One subsystem of Ralstonia solanacearum GMI1000 SEED model (ModelSEED/ProjectNotebooks), a genome-scale metabolic model of Ralstonia pseudosolanacearum GMI1000: 4 reactions and 5 genes.

1. L-1-Pyrroline-5-carboxylate:NAD+ oxidoreductase, EC 1.5.1.12
   2 H2O + NAD + 1-Pyrroline-5-carboxylate <=> NADH + L-Glutamate + H+  (cytosol)
   Genes: peg.3299

2. N2-succinyl-L-ornithine:2-oxoglutarate 5-aminotransferase, EC 2.6.1.81
   2-Oxoglutarate + N2-Succinyl-L-ornithine <=> L-Glutamate + N-Succinyl-L-glutamate 5-semialdehyde  (cytosol)
   Genes: peg.159

3. L-Ornithine:2-oxo-acid aminotransferase, EC 2.6.1.13
   2-Oxoglutarate + Ornithine <=> L-Glutamate + L-Glutamate5-semialdehyde  (cytosol)
   Genes: peg.159

4. L-Ornithine ammonia-lyase(cyclizing), EC 4.3.1.12
   Ornithine => NH3 + H+ + L-Proline  (cytosol)
   Genes: (peg.3350) or (peg.3858) or (peg.3923)

Subsystem: Arginine and Ornithine Degradation